# Cardiolipin Biosynthesis CL(18:1(9Z)/16:0/18:1(9Z)/18:1(9Z)) (SMP0079093, PW080109)

Organism: Bos taurus
Category: Metabolic

## Summary
Cardiolipin (CL) is an important component of the inner mitochondrial membrane where it constitutes about 20% of the total lipid composition. It is essential for the optimal function of numerous enzymes that are involved in mitochondrial energy metabolism. (Wikipedia) Cardiolipin biosynthesis occurs mainly in the mitochondria, but there also exists an alternative synthesis route for CDP-diacylglycerol that takes place in the endoplasmic reticulum. This second route may supplement this pathway. All membrane-localized enzymes are coloured dark green in the image. First, dihydroxyacetone phosphate (or glycerone phosphate) from glycolysis is used by the cytosolic enzyme glycerol-3-phosphate dehydrogenase [NAD(+)] to synthesize sn-glycerol 3-phosphate. Second, the mitochondrial outer membrane enzyme glycerol-3-phosphate acyltransferase esterifies an acyl-group to the sn-1 position of sn-glycerol 3-phosphate to form 1-acyl-sn-glycerol 3-phosphate (lysophosphatidic acid or LPA). Third, the enzyme 1-acyl-sn-glycerol-3-phosphate acyltransferase converts LPA into phosphatidic acid (PA or 1,2-diacyl-sn-glycerol 3-phosphate) by esterifying an acyl-group to the sn-2 position of the glycerol backbone. PA is then transferred to the inner mitochondrial membrane to continue cardiolipin synthesis. Fourth, magnesium-dependent phosphatidate cytidylyltransferase catalyzes the conversion of PA into CDP-diacylglycerol. Fifth, CDP-diacylglycerol--glycerol-3-phosphate 3-phosphatidyltransferase synthesizes phosphatidylglycerophosphate (PGP). Sixth, phosphatidylglycerophosphatase and protein-tyrosine phosphatase dephosphorylates PGP to form phosphatidylglycerol (PG). Last, cardiolipin synthase catalyzes the synthesis of cardiolipin by transferring a phosphatidyl group from a second CDP-diacylglycerol to PG. It requires a divalent metal cation cofactor.

## Reactions
1. NADH + Dihydroxyacetone phosphate + Hydrogen Ion => NAD + Glycerol 3-phosphate; catalyst: Glycerol-3-phosphate dehydrogenase [NAD(+)], cytoplasmic (GPD1)
2. Oleoyl-CoA + Glycerol 3-phosphate => Coenzyme A + LPA(18:1(9Z)/0:0); catalyst: Dihydroxyacetone phosphate acyltransferase (GNPAT)
3. LPA(18:1(9Z)/0:0) + Palmityl-CoA => Coenzyme A + PA(18:1(9Z)/16:0); catalyst: 1-acyl-sn-glycerol-3-phosphate acyltransferase delta (AGPAT4)
4. Transport: PA(18:1(9Z)/16:0) [Mitochondrial Outer Membrane] => PA(18:1(9Z)/16:0) [Mitochondrial Inner Membrane]
5. PA(18:1(9Z)/16:0) + Cytidine triphosphate => CDP-DG(18:1(9Z)/16:0) + Pyrophosphate; catalyst: Phosphatidate cytidylyltransferase 2 (CDS2); EC 2.7.7.41
6. CDP-DG(18:1(9Z)/16:0) + Glycerol 3-phosphate => Cytidine monophosphate + PGP(18:1(9Z)/16:0); catalyst: CDP-diacylglycerol--glycerol-3-phosphate 3-phosphatidyltransferase, mitochondrial (PGS1); EC 2.7.8.5
7. PGP(18:1(9Z)/16:0) + Water => PG(18:1(9Z)/16:0) + Phosphate; catalyst: Protein tyrosine phosphatase, mitochondrial 1 (PTPMT1)
8. CDP-DG(18:1(9Z)/18:1(9Z)) + PG(18:1(9Z)/16:0) => Cytidine monophosphate + CL(18:1(9Z)/16:0/18:1(9Z)/18:1(9Z)); catalyst: CRLS1 protein (CRLS1)

## Linked pathways
Glycolysis via Dihydroxyacetone phosphate

## Proteins
Glycerol-3-phosphate dehydrogenase [NAD(+)], cytoplasmic (GPD1, Q5EA88); Phosphatidate cytidylyltransferase 2 (CDS2, A0JNC1); Dihydroxyacetone phosphate acyltransferase (GNPAT, A4IF87); CDP-diacylglycerol--glycerol-3-phosphate 3-phosphatidyltransferase, mitochondrial (PGS1, Q2KJ28); CRLS1 protein (CRLS1, A5PJS7); Protein tyrosine phosphatase, mitochondrial 1 (PTPMT1, Q2NKZ7); 1-acyl-sn-glycerol-3-phosphate acyltransferase delta (AGPAT4, Q5E9R2)

## Metabolites
CDP-DG(18:1(9Z)/16:0); CDP-DG(18:1(9Z)/18:1(9Z)); CL(18:1(9Z)/16:0/18:1(9Z)/18:1(9Z)); Coenzyme A; Cytidine monophosphate; Cytidine triphosphate; Dihydroxyacetone phosphate; Glycerol 3-phosphate; Hydrogen Ion; LPA(18:1(9Z)/0:0); NAD; NADH; Oleoyl-CoA; PA(18:1(9Z)/16:0); PG(18:1(9Z)/16:0); PGP(18:1(9Z)/16:0); Palmityl-CoA; Phosphate; Pyrophosphate; Water